AGORA2 Enterococcus faecalis ATCC 35038: Cell wall biosynthesis
Organism: Enterococcus faecalis ATCC 35038
60 reactions and 49 genes.

- dTDP-4-amino-4,6-dideoxy-D-galactose <=> dTDP-3-oxo-4,6-dideoxy-D-glucose + Ammonium in the cytosol. dTDP-4-amino-4,6-dideoxy-D-glucose ammonia-lyase(dTDP-3-oxo-4,6-dideoxy-D-glucose-forming), encoded by WMK_RS04245 or WP_002386371.1.
- CMP + 2 H+ + Plasmenylethanolamine <=> 1-Alkenyl-2-acylglycerol + CDP-ethanolamine(1-) in the cytosol. R07384, encoded by WP_002355894.1 or WMK_RS07790.
- N-Acetyl-beta-D-mannosaminyl-1,4-N-acetyl-D- glucosaminyldiphosphoundecaprenol + 45 CDPglycerol <=> 45 CMP + 45 H+ + Prenol-45n teichoic acid in the cytosol. CDP-glycerol polyglycerophosphate glycerophosphotransferase, encoded by WMK_RS13045 and unknown gene.
- 45 D-alanine + 45 ATP + Prenol-45n teichoic acid => 45 AMP + 45 H2O + 45 Diphosphate + Prenol-45n teichoic acid-alanine substituted in the cytosol. D-alanine-polyphosphoribitol ligase, encoded by WMK_RS15665 and WMK_RS15650 and WMK_RS15660 and (WP_002356389.1 or WMK_RS15655).
- Peptidoglycan polymer (n-1 subunits) + Prenol-45n teichoic acid-alanine substituted <=> glycerol teichoic acid (n=45), linked, D-ala substituted + Undecaprenyl phosphate in the cytosol. Teichoic acid D-alanine substituted export, encoded by WMK_RS13120 and WMK_RS13115.
- UDP-N-acetyl-alpha-D-glucosamine(2-) + Undecaprenyl phosphate => UMP + Undecaprenyl diphospho N-acetyl-glucosamine in the cytosol. UDP-N-acetylglucosamine:undecaprenylphosphate N-acetylglucosamine -1-phosphate transferase (EC 2.7.8.33), encoded by WMK_RS13175 or (WP_002398063.1 or WP_002385799.1).
- H2O + 30 UDP-N-acetyl-D-galactosamine(2-) + 30 UDPglucose <=> minor teichoic acid (acetylgalactosamine glucose phosphate, n=30) + 30 UDP + 30 UMP in the cytosol. Minor teichoic acid synthesis (n=30), no gene assigned.
- UDP-N-acetylmuramoyl-L-alanyl-gamma-D-glutamyl-L-lysyl-D-alanyl-D-alanine + Undecaprenyl phosphate => Undecaprenyl-diphospho-N-acetylmuramoyl-L-alanyl-gamma-D-glutamyl-L-lysyl-D-alanyl-D-alanine + UMP in the cytosol. phospho-N-acetylmuramoyl-pentapeptide-transferase (gamma-glutamate) (EC 2.7.8.13), encoded by WP_002355894.1 or WMK_RS07790.
- Undecaprenyl-diphospho-N-acetylmuramoyl-L-alanyl-gamma-D-glutamyl-L-lysyl-D-alanyl-D-alanine + UDP-N-acetyl-alpha-D-glucosamine(2-) => H+ + Undecaprenyl-diphospho-N-acetylmuramoyl-(N-acetylglucosamine)-L-alanyl-gamma-D-glutamyl-L-lysyl-D-alanyl-D-alanine + UDP in the cytosol. UDP-N-acetylglucosamine-N-acetylmuramyl-(pentapeptide)pyrophosphoryl-undecaprenol N-acetylglucosamine transferase (EC 2.4.1.227), encoded by WP_002378131.1 or WMK_RS07800.
- ATP + Ammonium + Undecaprenyl-diphospho-N-acetylmuramoyl-(N-acetylglucosamine)-L-alanyl-gamma-D-glutamyl-L-lysyl-D-alanyl-D-alanine => ADP + H+ + phosphate + Undecaprenyl-diphospho-N-acetylmuramoyl-(N-acetylglucosamine)-L-alanyl-D-isoglutaminyl-L-lysyl-D-alanyl-D-alanine in the cytosol. glutamine synthetase (uaaGgla) (EC 6.3.1.2), encoded by WMK_RS13000.
- Undecaprenyl phosphate + UDP-N-acetylmuramoyl-L-alanyl-D-glutamyl-meso-2,6-diaminopimeloyl-D-alanyl-D-alanine => Undecaprenyl-diphospho-N-acetylmuramoyl-L-alanyl-D-glutamyl-meso-2,6-diaminopimeloyl-D-alanyl-D-alanine + UMP in the cytosol. phospho-N-acetylmuramoyl-pentapeptide-transferase (meso-2,6-diaminopimelate) (EC 2.7.8.13), encoded by WP_002355894.1 or WMK_RS07790.
- UDP-N-acetyl-alpha-D-glucosamine(2-) + Undecaprenyl-diphospho-N-acetylmuramoyl-L-alanyl-D-glutamyl-meso-2,6-diaminopimeloyl-D-alanyl-D-alanine => H+ + Undecaprenyl-diphospho-N-acetylmuramoyl-(N-acetylglucosamine)-L-ala-D-glu-meso-2,6-diaminopimeloyl-D-ala-D-ala + UDP in the cytosol. UDP-N-acetylglucosamine-N-acetylmuramyl-(pentapeptide)pyrophosphoryl-undecaprenol N-acetylglucosamine transferase (EC 2.4.1.227), encoded by WMK_RS07800 or WP_002378131.1.
- ATP + Ammonium + Undecaprenyl-diphospho-N-acetylmuramoyl-(N-acetylglucosamine)-L-ala-D-glu-meso-2,6-diaminopimeloyl-D-ala-D-ala => ADP + H+ + phosphate + Undecaprenyl-diphospho-N-acetylmuramoyl-(N-acetylglucosamine)-L-alanyl-D-glutaminyl-meso-2,6-diaminopimeloyl-D-alanyl-D-alanine in the cytosol. glutamine synthetase (uaagmda) (EC 6.3.1.2), encoded by WMK_RS13000.
- Peptidoglycan polymer (n-1 subunits) + H+ + Undecaprenyl-diphospho-N-acetylmuramoyl-(N-acetylglucosamine)-L-ala-D-glu-meso-2,6-diaminopimeloyl-D-ala-D-ala => Peptidoglycan polymer (n subunits) + CO2 + Undecaprenyl diphosphate in the cytosol. Peptidoglycan subunit synthesis, encoded by WMK_RS11395 or WMK_RS06285 or WMK_RS08625.
- H2O + Undecaprenyl diphosphate => H+ + phosphate + Undecaprenyl phosphate in the cytosol. undecaprenyl-diphosphatase (EC 3.6.1.27), encoded by WP_010817894.1 or WP_002356708.1 or WMK_RS08850 or WMK_RS14445.
- Peptidoglycan polymer (n-1 subunits) + Prenol-45n teichoic acid-glucose substituted <=> glycerol teichoic acid (n=45), linked, glucose substituted + Undecaprenyl phosphate in the cytosol. Teichoic acid glucose substituted export, encoded by WMK_RS13115 and WMK_RS13120.
- Peptidoglycan polymer (n-1 subunits) + Prenol-45n teichoic acid <=> glycerol teichoic acid (n=45), linked, unsubstituted + Undecaprenyl phosphate in the cytosol. Teichoic acid unsubstituted export, encoded by WMK_RS13115 and WMK_RS13120.
- Prenol-45n teichoic acid + 45 UDPglucose <=> 45 H+ + Prenol-45n teichoic acid-glucose substituted + 45 UDP in the cytosol. Polyglycerol-phosphate alpha-glucosyltransferase, no gene assigned.
- Ethanolamine => Acetaldehyde + Ammonium in the cytosol. Ethanolamine ammonia-lyase (EC 4.3.1.7), encoded by WMK_RS10870 or (WMK_RS10865 or WP_002363986.1) or (WMK_RS14110 or WP_002356808.1).
- Acetyl-CoA + D-Glucosamine 1-phosphate => N-Acetyl-D-glucosamine 1-phosphate + CoA + H+ in the cytosol. glucosamine-1-phosphate N-acetyltransferase (EC 2.3.1.157), encoded by 1169290.3.114_5_4.peg.
- ATP + Ammonium + Undecaprenyl-diphospho-N-acetylmuramoyl-(N-acetylglucosamine)-L-alanyl-D-glutamyl-L-lysyl-D-alanyl-D-alanine => ADP + H+ + phosphate + Undecaprenyl-diphospho-N-acetylmuramoyl-(N-acetylglucosamine)-L-alanyl-D-glutaminyl-L-lysyl-D-alanyl-D-alanine in the cytosol. glutamine synthetase (uaaAgld) (EC 6.3.1.2), encoded by WMK_RS13000.
- Glycerol 3-phosphate + fa6coa,Iso-C16:0 CoA Isohexadecanoyl-CoA <=> 1-hexadecanoyl-sn-glycerol 3-phosphate + CoA in the cytosol. Hexadecanoyl(palmitoyl)-glycerol-3-phosphate O-acyltransferase, encoded by WP_002360243.1 or (WMK_RS10925 and WMK_RS16990).
- D-Glucosamine 1-phosphate <=> D-Glucosamine 6-phosphate in the cytosol. phosphoglucosamine mutase (EC 5.4.2.10), encoded by 1169290.3.1853_3.peg or 1169290.3.2136_3.peg or 1169290.3.535_3.peg.
- Glycerol 3-phosphate + Stearoyl-CoA (n-C18:0CoA) => 1-octadecanoyl-sn-glycerol 3-phosphate + CoA in the cytosol. Stearoyl-glycerol-3-phosphate O-acyltransferase, encoded by WP_002360243.1 or (WMK_RS10925 and WMK_RS16990).
- Glycerol 3-phosphate + Tetradecanoyl-CoA (n-C14:0CoA) <=> 1-tetradecanoyl-sn-glycerol 3-phosphate + CoA in the cytosol. Tetradecanoyl-CoA(myristoyl)-glycerol-3-phosphate O-acyltransferase, encoded by WP_002360243.1 or (WMK_RS10925 and WMK_RS16990).
- dTDP-4-dehydro-6-deoxy-alpha-D-glucose(2-) => dTDP-4-dehydro-6-deoxy-L-mannose(2-) in the cytosol. DTDP-4-Dehydrorhamnose 3, 5-Epimerase (EC 5.1.3.13), encoded by WP_002356893.1 or WMK_RS13150.
- 24 CDPglycerol + Diglucosyl-1,2 dimyristoylglycerol <=> 24 CMP + 24 H+ + Myristoyllipoteichoic acid (n=24), linked, unsubstituted in the cytosol. myristoyl-lipoteichoic acid synthesis (n=24), linked, unsubstituted (EC 2.7.8.12), encoded by WMK_RS13045.
- 24 D-alanine + 24 ATP + Myristoyllipoteichoic acid (n=24), linked, unsubstituted => 24 AMP + 24 H2O + Myristoyllipoteichoic acid (n=24), linked, D-alanine substituted + 24 Diphosphate in the cytosol. Myristoyl-lipoteichoic acid synthesis n=24 unlinked D-alanine substituted, encoded by WMK_RS15650.
- Myristoyllipoteichoic acid (n=24), linked, unsubstituted + 24 UDP-N-acetyl-alpha-D-glucosamine(2-) <=> 24 H+ + Myristoyllipoteichoic acid (n=24), linked, N-acetyl-D-glucosamine + 24 UDP in the cytosol. myristoyl-lipoteichoic acid synthesis (n=24), linked, N-acetylglucosamine substituted (EC 2.7.8.-), encoded by WMK_RS13175.
- 24 CDPglycerol + Diglucosyl-1,2 dipalmitoylglycerol <=> 24 CMP + 24 H+ + Palmitoyllipoteichoic acid (n=24), linked, unsubstituted in the cytosol. palmitoyl-lipoteichoic acid synthesis (n=24), linked, unsubstituted (EC 2.7.8.12), encoded by WMK_RS13045.
- 24 D-alanine + 24 ATP + Palmitoyllipoteichoic acid (n=24), linked, unsubstituted => 24 AMP + 24 H2O + Palmitoyllipoteichoic acid (n=24), linked, D-alanine substituted + 24 Diphosphate in the cytosol. Palmitoyl-lipoteichoic acid synthesis n=24 unlinked D-alanine substituted, encoded by WMK_RS15650.
- Palmitoyllipoteichoic acid (n=24), linked, unsubstituted + 24 UDP-N-acetyl-alpha-D-glucosamine(2-) <=> 24 H+ + Palmitoyllipoteichoic acid (n=24), linked, N-acetyl-D-glucosamine + 24 UDP in the cytosol. palmitoyl-lipoteichoic acid synthesis (n=24), linked, N-acetylglucosamine substituted (EC 2.7.8.-), encoded by WMK_RS13175.
- 24 CDPglycerol + Diglucosyl-1,2 distearoylglycerol <=> 24 CMP + 24 H+ + Stearoyllipoteichoic acid (n=24), linked, unsubstituted in the cytosol. stearoyl-lipoteichoic acid synthesis (n=24), linked, unsubstituted (EC 2.7.8.12), encoded by WMK_RS13045.
- 24 D-alanine + 24 ATP + Stearoyllipoteichoic acid (n=24), linked, unsubstituted => 24 AMP + 24 H2O + 24 Diphosphate + Stearoyllipoteichoic acid (n=24), linked, D-alanine substituted in the cytosol. Stearoyl-lipoteichoic acid synthesis n=24 unlinked D-alanine substituted, encoded by WMK_RS15650.
- Stearoyllipoteichoic acid (n=24), linked, unsubstituted + 24 UDP-N-acetyl-alpha-D-glucosamine(2-) <=> 24 H+ + Stearoyllipoteichoic acid (n=24), linked, N-acetyl-D-glucosamine + 24 UDP in the cytosol. stearoyl-lipoteichoic acid synthesis (n=24), linked, N-acetylglucosamine substituted (EC 2.7.8.-), encoded by WMK_RS13175.
- 24 CDPglycerol + Diglucosyl-1,2 dianteisopentadecanoylglycerol <=> Anteisopentadecanoyllipoteichoic acid (n=24), linked, unsubstituted + 24 CMP + 24 H+ in the cytosol. anteisopentadecanoyl-lipoteichoic acid synthesis (n=24), linked, unsubstituted (EC 2.7.8.12), encoded by WMK_RS13045.
- Anteisopentadecanoyllipoteichoic acid (n=24), linked, unsubstituted + 24 D-alanine + 24 ATP => Anteisopentadecanoyllipoteichoic acid (n=24), linked, D-alanine substituted + 24 AMP + 24 H2O + 24 Diphosphate in the cytosol. Anteisopentadecanoyl-lipoteichoic acid synthesis n=24 unlinked D-alanine substituted, encoded by WMK_RS15650.
- Anteisopentadecanoyllipoteichoic acid (n=24), linked, unsubstituted + 24 UDP-N-acetyl-alpha-D-glucosamine(2-) <=> Anteisopentadecanoyllipoteichoic acid (n=24), linked, N-acetyl-D-glucosamine + 24 H+ + 24 UDP in the cytosol. anteisopentadecanoyl-lipoteichoic acid synthesis (n=24), linked, N-acetylglucosamine substituted (EC 2.7.8.-), encoded by WMK_RS13175.
- 24 CDPglycerol + Diglucosyl-1,2 dianteisoheptadecanoylglycerol <=> Anteisoheptadecanoyllipoteichoic acid (n=24), linked, unsubstituted + 24 CMP + 24 H+ in the cytosol. anteisoheptadecanoyl-lipoteichoic acid synthesis (n=24), linked, unsubstituted (EC 2.7.8.12), encoded by WMK_RS13045.
- Anteisoheptadecanoyllipoteichoic acid (n=24), linked, unsubstituted + 24 D-alanine + 24 ATP => Anteisoheptadecanoyllipoteichoic acid (n=24), linked, D-alanine substituted + 24 AMP + 24 H2O + 24 Diphosphate in the cytosol. Anteisoheptadecanoyl-lipoteichoic acid synthesis n=24 unlinked D-alanine substituted, encoded by WMK_RS15650.
- Anteisoheptadecanoyllipoteichoic acid (n=24), linked, unsubstituted + 24 UDP-N-acetyl-alpha-D-glucosamine(2-) <=> Anteisoheptadecanoyllipoteichoic acid (n=24), linked, N-acetyl-D-glucosamine + 24 H+ + 24 UDP in the cytosol. anteisoheptadecanoyl-lipoteichoic acid synthesis (n=24), linked, N-acetylglucosamine substituted (EC 2.7.8.-), encoded by WMK_RS13175.
- 24 CDPglycerol + Diglucosyl-1,2 diisotetradecanoylglycerol <=> 24 CMP + 24 H+ + Isotetradecanoyllipoteichoic acid (n=24), linked, unsubstituted in the cytosol. isotetradecanoyl-lipoteichoic acid synthesis (n=24), linked, unsubstituted (EC 2.7.8.12), encoded by WMK_RS13045.
- 24 D-alanine + 24 ATP + Isotetradecanoyllipoteichoic acid (n=24), linked, unsubstituted => 24 AMP + 24 H2O + Isotetradecanoyllipoteichoic acid (n=24), linked, D-alanine substituted + 24 Diphosphate in the cytosol. Isotetradecanoyl-lipoteichoic acid synthesis n=24 unlinked D-alanine substituted, encoded by WMK_RS15650.
- Isotetradecanoyllipoteichoic acid (n=24), linked, unsubstituted + 24 UDP-N-acetyl-alpha-D-glucosamine(2-) <=> 24 H+ + Isotetradecanoyllipoteichoic acid (n=24), linked, N-acetyl-D-glucosamine + 24 UDP in the cytosol. isotetradecanoyl-lipoteichoic acid synthesis (n=24), linked, N-acetylglucosamine substituted (EC 2.7.8.-), encoded by WMK_RS13175.
- 24 CDPglycerol + Diglucosyl-1,2 diisopentadecanoylglycerol <=> 24 CMP + 24 H+ + Isopentadecanoyllipoteichoic acid (n=24), linked, unsubstituted in the cytosol. isopentadecanoyl-lipoteichoic acid synthesis (n=24), linked, unsubstituted (EC 2.7.8.12), encoded by WMK_RS13045.
- 24 D-alanine + 24 ATP + Isopentadecanoyllipoteichoic acid (n=24), linked, unsubstituted => 24 AMP + 24 H2O + Isopentadecanoyllipoteichoic acid (n=24), linked, D-alanine substituted + 24 Diphosphate in the cytosol. Isopentadecanoyl-lipoteichoic acid synthesis n=24 unlinked D-alanine substituted, encoded by WMK_RS15650.
- Isopentadecanoyllipoteichoic acid (n=24), linked, unsubstituted + 24 UDP-N-acetyl-alpha-D-glucosamine(2-) <=> 24 H+ + Isopentadecanoyllipoteichoic acid (n=24), linked, N-acetyl-D-glucosamine + 24 UDP in the cytosol. isopentadecanoyl-lipoteichoic acid synthesis (n=24), linked, N-acetylglucosamine substituted (EC 2.7.8.-), encoded by WMK_RS13175.
- 24 CDPglycerol + Diglucosyl-1,2 diisohexadecanoylglycerol <=> 24 CMP + 24 H+ + Isohexadecanoyllipoteichoic acid (n=24), linked, unsubstituted in the cytosol. isohexadecanoyl-lipoteichoic acid synthesis (n=24), linked, unsubstituted (EC 2.7.8.12), encoded by WMK_RS13045.
- 24 D-alanine + 24 ATP + Isohexadecanoyllipoteichoic acid (n=24), linked, unsubstituted => 24 AMP + 24 H2O + Isohexadecanoyllipoteichoic acid (n=24), linked, D-alanine substituted + 24 Diphosphate in the cytosol. Isohexadecanoyl-lipoteichoic acid synthesis n=24 unlinked D-alanine substituted, encoded by WMK_RS15650.
- Isohexadecanoyllipoteichoic acid (n=24), linked, unsubstituted + 24 UDP-N-acetyl-alpha-D-glucosamine(2-) <=> 24 H+ + Isohexadecanoyllipoteichoic acid (n=24), linked, N-acetyl-D-glucosamine + 24 UDP in the cytosol. isohexadecanoyl-lipoteichoic acid synthesis (n=24), linked, N-acetylglucosamine substituted (EC 2.7.8.-), encoded by WMK_RS13175.
- 24 CDPglycerol + Diglucosyl-1,2 diisoheptadecanoylglycerol <=> 24 CMP + 24 H+ + Isoheptadecanoyllipoteichoic acid (n=24), linked, unsubstituted in the cytosol. isoheptadecanoyl-lipoteichoic acid synthesis (n=24), linked, unsubstituted (EC 2.7.8.12), encoded by WMK_RS13045.
- 24 D-alanine + 24 ATP + Isoheptadecanoyllipoteichoic acid (n=24), linked, unsubstituted => 24 AMP + 24 H2O + Isoheptadecanoyllipoteichoic acid (n=24), linked, D-alanine substituted + 24 Diphosphate in the cytosol. Isoheptadecanoyl-lipoteichoic acid synthesis n=24 unlinked D-alanine substituted, encoded by WMK_RS15650.
- Isoheptadecanoyllipoteichoic acid (n=24), linked, unsubstituted + 24 UDP-N-acetyl-alpha-D-glucosamine(2-) <=> 24 H+ + Isoheptadecanoyllipoteichoic acid (n=24), linked, N-acetyl-D-glucosamine + 24 UDP in the cytosol. isoheptadecanoyl-lipoteichoic acid synthesis (n=24), linked, N-acetylglucosamine substituted (EC 2.7.8.-), encoded by WMK_RS13175.
- H+ + NADPH + UDP-N-acetyl-3-O-(1-carboxyvinyl)-D-glucosamine => NADP+ + UDP-N-acetylmuramate in the cytosol. UDP-N-acetylenolpyruvoylglucosamine reductase (EC 1.1.1.158), encoded by WMK_RS15590 or WP_002356404.1.
- L-alanine + ATP + UDP-N-acetylmuramate => ADP + H+ + phosphate + UDP-N-acetylmuramoyl-L-alanine in the cytosol. UDP-N-acetylmuramoyl-L-alanine synthetase (EC 6.3.2.8), encoded by WMK_RS12080.
- ATP + D-Glutamate + UDP-N-acetylmuramoyl-L-alanine => ADP + H+ + phosphate + UDP-N-acetylmuramoyl-L-alanyl-D-glutamate in the cytosol. UDP-N-acetylmuramoyl-L-alanyl-D-glutamate synthetase (EC 6.3.2.9), encoded by WP_002397923.1 or WMK_RS07795.
- ATP + L-lysine + UDP-N-acetylmuramoyl-L-alanyl-D-glutamate <=> ADP + H+ + phosphate + UDP-N-acetylmuramoyl-L-alanyl-alpha-D-glutamyl-L-lysine in the cytosol. UDP-N-acetylmuramoyl-L-alanyl-D-glutamate:L-lysine ligase, encoded by WP_002397476.1 or WMK_RS15865.
- meso-2,6-Diaminoheptanedioate + ATP + UDP-N-acetylmuramoyl-L-alanyl-D-glutamate => ADP + H+ + phosphate + UDP-N-acetylmuramoyl-L-alanyl-D-gamma-glutamyl-meso-2,6-diaminopimelate in the cytosol. UDP-N-acetylmuramoyl-L-alanyl-D-glutamyl-meso-2,6-diaminopimelate synthetase (EC 6.3.2.13), encoded by WP_002355117.1.
- D-Alanyl-D-alanine + ATP + UDP-N-acetylmuramoyl-L-alanyl-D-gamma-glutamyl-meso-2,6-diaminopimelate => ADP + H+ + phosphate + UDP-N-acetylmuramoyl-L-alanyl-D-glutamyl-meso-2,6-diaminopimeloyl-D-alanyl-D-alanine in the cytosol. UDP-N-acetylmuramoyl-L-alanyl-D-glutamyl-meso-2,6-diaminopimeloyl-D-alanyl-D-alanine synthetase (EC 6.3.2.15), encoded by WP_002355722.1.
- Farnesyl diphosphate + 8 Isopentenyl diphosphate => 8 Diphosphate + Undecaprenyl diphosphate in the cytosol. Undecaprenyl diphosphate synthase (EC 2.5.1.31), encoded by WMK_RS14650.

Genes: WMK_RS13175, WP_002398063.1, WP_002385799.1, WMK_RS04245, WP_002386371.1, WMK_RS15665, WMK_RS15650, WMK_RS15660, WP_002356389.1, WMK_RS15655, WP_002397476.1, WMK_RS15865, WP_002355894.1, WMK_RS07790, WMK_RS13045, WMK_RS10870, WMK_RS10865, WP_002363986.1, WMK_RS14110, WP_002356808.1, 1169290.3.114_5_4.peg, WMK_RS13000, WP_002360243.1, WMK_RS10925, WMK_RS16990, WMK_RS11395, WMK_RS06285, WMK_RS08625, 1169290.3.1853_3.peg, 1169290.3.2136_3.peg, 1169290.3.535_3.peg, WP_002356893.1, WMK_RS13150, WMK_RS13120, WMK_RS13115, WP_002355117.1, WP_002378131.1, WMK_RS07800, WP_002397923.1, WMK_RS07795, WMK_RS12080, WMK_RS15590, WP_002356404.1, WP_010817894.1, WP_002356708.1, WMK_RS08850, WMK_RS14445, WMK_RS14650, WP_002355722.1